55565.562 (emmamglass/ProbioticsAndWomensHealth): Chlorocyclohexane and chlorobenzene degradation
Organism: Actinomyces graevenitzii
9 reactions and 2 genes.
The model file names no subsystems; reactions are grouped by the subsystem or pathway that their identifiers have in BiGG, VMH, KEGG or MetaCyc, so a group may be only a fragment of its pathway.
Identifiers like bop:AXW83_24190 are KEGG genes, often of other species, which seem to stand in for this genome's matching genes.

reaction | equation | compartment | EC | gene rule | PMID
4-carboxymethylenebut-2-en-4-olide lactonohydrolase | trans-4-Carboxymethylenebut-2-en-4-olide + H2O ⇌ Maleylacetate + H+ | cytosol | 3.1.1.45 | bop:AXW83_24190 | -
4-Carboxymethylenebut-2-en-4-olide lactonohydrolase | 4-Carboxymethylenebut-2-en-4-olide + H2O ⇌ H+ + Maleylacetate | cytosol | 3.1.1.45 | bop:AXW83_24190 | -
4-carboxymethylenebut-2-en-4-olide lactonohydrolase | 2,5-Dichloro-carboxymethylenebut-2-en-4-olide + H2O → 2,5-Dichloro-4-oxohex-2-enedioate + H+ | cytosol | 3.1.1.45 | bop:AXW83_24190 | -
2,3,5-trichlorodienelactone lactonohydrolase | 2,3,5-Trichlorodienelactone + H2O → 2,3,5-Trichloromaleylacetate + H+ | cytosol | 3.1.1.45 | bop:AXW83_24190 | -
Protoanemonin lactonohydrolase | Protoanemonin + H2O ⇌ cis-Acetylacrylate + H+ | cytosol | 3.1.1.45 | bop:AXW83_24190 | -
1,3,4,6-Tetrachloro-1,4-cyclohexadiene chlorohydrolase | 1,3,4,6-Tetrachloro-1,4-cyclohexadiene + H2O ⇌ H+ + Cl- + 2,4,5-Trichloro-2,5-cyclohexadiene-1-ol | cytosol | 3.8.1.5 | dia:Dtpsy_1592 | -
LINB2-RXN | 2,4,5-Trichloro-2,5-cyclohexadiene-1-ol + H2O ⇌ Cl- + 2,5-Dichloro-2,5-cyclohexadiene-1,4-diol + H+ | cytosol | 3.8.1.5 | dia:Dtpsy_1592 | -
beta-hexachlorocyclohexane halidohydrolase | beta-BHC + H2O ⇌ beta-2,3,4,5,6-Pentachlorocyclohexanol + H+ + Cl- | cytosol | 3.8.1.5 | dia:Dtpsy_1592 | -
beta-2,3,4,5,6-Pentachlorocyclohexanol halidohydrolase | H2O + beta-2,3,4,5,6-Pentachlorocyclohexanol ⇌ beta-2,3,5,6-Tetrachloro-1,4-cyclohexanediol + H+ + Cl- | cytosol | 3.8.1.5 | dia:Dtpsy_1592 | -

Genes: bop:AXW83_24190, dia:Dtpsy_1592